Amino sugar and nucleotide sugar metabolism - Helicobacter pylori UM299
KEGG pathway hpym00520
Organism: Helicobacter pylori UM299 (Prokaryotes > Bacteria > Campylobacterota > Helicobacter)
The steps and any description are KEGG's general ones. This genome's genes are matched to them by orthology.
Class: Metabolism > Glycan biosynthesis and metabolism

UDP-MurNAc biosynthesis, Fru-6P => UDP-MurNAc (module M00995, complete in this genome)
1. D-Fructose 6-phosphate => D-Glucosamine 6-phosphate. L-Glutamine + D-Fructose 6-phosphate <=> L-Glutamate + D-Glucosamine 6-phosphate (R00768, EC 2.6.1.16). Catalysed by glutamine---fructose-6-phosphate transaminase (isomerizing): K749_06295.
2. D-Glucosamine 6-phosphate <=> alpha-D-Glucosamine 1-phosphate. alpha-D-Glucosamine 1-phosphate <=> D-Glucosamine 6-phosphate (R02060, EC 5.4.2.10). Catalysed by phosphoglucosamine mutase: glmM (K749_05390).
3. alpha-D-Glucosamine 1-phosphate => N-Acetyl-alpha-D-glucosamine 1-phosphate. Acetyl-CoA + alpha-D-Glucosamine 1-phosphate <=> CoA + N-Acetyl-alpha-D-glucosamine 1-phosphate (R05332, EC 2.3.1.157). Catalysed by bifunctional UDP-N-acetylglucosamine pyrophosphorylase / glucosamine-1-phosphate N-acetyltransferase: glmU (K749_02140).
4. N-Acetyl-alpha-D-glucosamine 1-phosphate => UDP-N-acetyl-alpha-D-glucosamine. UTP + N-Acetyl-alpha-D-glucosamine 1-phosphate <=> Diphosphate + UDP-N-acetyl-alpha-D-glucosamine (R00416, EC 2.7.7.23). Catalysed by bifunctional UDP-N-acetylglucosamine pyrophosphorylase / glucosamine-1-phosphate N-acetyltransferase: glmU.
5. UDP-N-acetyl-alpha-D-glucosamine => UDP-N-acetyl-3-(1-carboxyvinyl)-D-glucosamine. Phosphoenolpyruvate + UDP-N-acetyl-alpha-D-glucosamine <=> UDP-N-acetyl-3-(1-carboxyvinyl)-D-glucosamine + Orthophosphate (R00660, EC 2.5.1.7). Catalysed by UDP-N-acetylglucosamine 1-carboxyvinyltransferase: K749_01960.
6. UDP-N-acetyl-3-(1-carboxyvinyl)-D-glucosamine => UDP-N-acetylmuramate. UDP-N-acetylmuramate + NAD+ <=> UDP-N-acetyl-3-(1-carboxyvinyl)-D-glucosamine + NADH + H+ (R03191, EC 1.3.1.98). Catalysed by UDP-N-acetylmuramate dehydrogenase: murB (K749_06865). Alternatively: UDP-N-acetylmuramate + NADP+ <=> UDP-N-acetyl-3-(1-carboxyvinyl)-D-glucosamine + NADPH + H+ (R03192, EC 1.3.1.98). Catalysed by UDP-N-acetylmuramate dehydrogenase: murB.

UDP-Glc biosynthesis, Glc => UDP-Glc (module M00549, complete in this genome)
1. alpha-D-Glucose => alpha-D-Glucose 6-phosphate. ATP + alpha-D-Glucose <=> ADP + alpha-D-Glucose 6-phosphate (R01786, EC 2.7.1.2). Catalysed by glucokinase: K749_00220.
2. alpha-D-Glucose 6-phosphate <=> D-Glucose 1-phosphate. D-Glucose 1-phosphate <=> alpha-D-Glucose 6-phosphate (R00959, EC 5.4.2.2). Catalysed by phosphomannomutase / phosphoglucomutase: K749_07400.
3. D-Glucose 1-phosphate <=> UDP-glucose. UTP + D-Glucose 1-phosphate <=> Diphosphate + UDP-glucose (R00289, EC 2.7.7.9). Catalysed by UTP--glucose-1-phosphate uridylyltransferase: K749_01950.

GDP-Man biosynthesis, Man => GDP-Man (module M01015, partly present)
1. D-Mannose => D-Mannose 6-phosphate. Reaction R01326. No gene is listed for this step.
2. D-Mannose 6-phosphate <=> D-Mannose 1-phosphate (R01818, EC 5.4.2.8). Catalysed by phosphomannomutase / phosphoglucomutase: K749_07400.
3. D-Mannose 1-phosphate <=> GDP-mannose. GTP + D-Mannose 1-phosphate <=> Diphosphate + GDP-mannose (R00885, EC 2.7.7.13). Catalysed by mannose-1-phosphate guanylyltransferase: K749_07035.

Further reactions
  UDP-glucose <=> UDP-alpha-D-galactose (R00291, EC 5.1.3.2). Catalysed by UDP-glucose 4-epimerase: K749_00265.
  alpha-D-Glucose 6-phosphate <=> beta-D-Fructose 6-phosphate (R02740, EC 5.3.1.9). Catalysed by glucose-6-phosphate isomerase: pgi (K749_07970).
  alpha-D-Glucose 6-phosphate <=> D-Fructose 6-phosphate (R13199, EC 5.3.1.9). Catalysed by glucose-6-phosphate isomerase: pgi.

Modules complete in this genome
  UDP-Glc biosynthesis, Glc => UDP-Glc (M00549)
  UDP-GlcNAc biosynthesis, prokaryotes, Fru-6P => UDP-GlcNAc (M00909)
  UDP-MurNAc biosynthesis, Fru-6P => UDP-MurNAc (M00995)
